One subsystem of Akkermansia muciniphila ATCC BAA-835 (cgj-tang/MAMBO_MCMC_run), a genome-scale metabolic model of Akkermansia muciniphila: 6 reactions and 7 genes.
The model file names no subsystems; reactions are grouped by the subsystem or pathway that their identifiers have in BiGG, VMH, KEGG or MetaCyc, so a group may be only a fragment of its pathway.

1. glutamine synthetase, EC 6.3.1.2
   ATP + L-glutamate(1-) + Ammonium => ADP + L-glutamine + H+ + phosphate  (cytosol)
   Genes: 349741.23.peg.1477 [g236] or 349741.6.peg.1425 [g237]

2. glutaminase, EC 3.5.1.2
   L-glutamine + H2O => L-glutamate(1-) + Ammonium  (cytosol)
   Genes: 349741.23.peg.45 [g242]

3. Glutamate Decarboxylase, EC 4.1.1.15
   L-glutamate(1-) + H+ => 4-Aminobutanoate + CO2  (cytosol)
   Genes: 349741.23.peg.433 [g240]

4. glutamate dehydrogenase (NADP), EC 1.4.1.4
   L-glutamate(1-) + H2O + NADP+ <=> 2-Oxoglutarate + H+ + NADPH + Ammonium  (cytosol)
   Genes: 349741.23.peg.2437 [g241]

5. L-Glutamate:NADP+ oxidoreductase (transaminating), EC 1.4.1.13
   2 L-glutamate(1-) + NADP+ <=> 2-Oxoglutarate + L-glutamine + H+ + NADPH  (cytosol)
   Genes: 349741.23.peg.1479 [g243]

6. glutamate synthase (NADPH), EC 1.4.1.13
   2-Oxoglutarate + L-glutamine + H+ + NADPH => 2 L-glutamate(1-) + NADP+  (cytosol)
   Genes: 349741.6.peg.1212 [g245] or 349741.23.peg.1479 [g243]

Genes: 349741.23.peg.1477, 349741.6.peg.1425, 349741.23.peg.433, 349741.23.peg.2437, 349741.23.peg.45, 349741.23.peg.1479, 349741.6.peg.1212

Subsystem: Glutamate metabolism